Pathway: Integrated stress response (ISR) signaling pathway - Microbacterium sp. CGR1
KEGG pathway mim04156
Organism: Microbacterium sp. CGR1 (Prokaryotes > Bacteria > Actinomycetota > Microbacterium)
Derived from the reference map by orthology, which does not show that the pathway is active here.
Class: Cellular Processes > Cell growth and death

Genes
AKG07_08335: molecular chaperone Hsp90 [K04079]
AKG07_01280: tRNA-Met [K14230]
AKG07_03585: tRNA-Met [K14230]
AKG07_16810: tRNA-Met [K14230]
dnaK (AKG07_11535): molecular chaperone DnaK [K04043]
groEL (AKG07_07695): molecular chaperone GroEL [K04077; EC 5.6.1.7]
